A KEGG organism pathway
Organism: Mycobacterium tuberculosis BT1 (Prokaryotes > Bacteria > Actinomycetota > Mycobacterium) (part 1 of 2)
Genes are placed on KEGG's reference pathway by orthology. The organism may not use every step.

[Reaction sequence 1]
Step 1: beta-D-Glucose 6-phosphate <=> D-Glucono-1,5-lactone 6-phosphate. beta-D-Glucose 6-phosphate + NADP+ <=> D-Glucono-1,5-lactone 6-phosphate + NADPH + H+ (R02736, EC 1.1.1.363, 1.1.1.49). Catalysed by glucose-6-phosphate 1-dehydrogenase: zwf1 (HKBT1_1187), zwf2 (HKBT1_1539). Alternatively: beta-D-Glucose 6-phosphate + NAD+ <=> D-Glucono-1,5-lactone 6-phosphate + NADH + H+ (R10907, EC 1.1.1.363). Catalysed by glucose-6-phosphate 1-dehydrogenase: zwf1, zwf2.
Step 2: D-Glucono-1,5-lactone 6-phosphate <=> 6-Phospho-D-gluconate. D-Glucono-1,5-lactone 6-phosphate + H2O <=> 6-Phospho-D-gluconate (R02035, EC 3.1.1.31). Catalysed by 6-phosphogluconolactonase: devB (HKBT1_1537).
Step 3: 6-Phospho-D-gluconate <=> D-Ribulose 5-phosphate. 6-Phospho-D-gluconate + NADP+ <=> D-Ribulose 5-phosphate + CO2 + NADPH + H+ (R01528, EC 1.1.1.44). Catalysed by 6-phosphogluconate dehydrogenase: HKBT1_1188, gnd1 (HKBT1_1933). Alternatively: 6-Phospho-D-gluconate + NAD+ <=> D-Ribulose 5-phosphate + CO2 + NADH + H+ (R10221, EC 1.1.1.343). Catalysed by 6-phosphogluconate dehydrogenase: HKBT1_1188, gnd1.
Step 4: D-Ribulose 5-phosphate <=> D-Xylulose 5-phosphate (R01529, EC 5.1.3.1). Catalysed by ribulose-phosphate 3-epimerase: rpe (HKBT1_1498).
Step 5: From the product of step 3: D-Ribulose 5-phosphate <=> D-Ribose 5-phosphate. D-Ribose 5-phosphate <=> D-Ribulose 5-phosphate (R01056, EC 5.3.1.6). Catalysed by ribose 5-phosphate isomerase B: HKBT1_2603.
Step 6: D-Ribose 5-phosphate + D-Xylulose 5-phosphate <=> Sedoheptulose 7-phosphate + D-Glyceraldehyde 3-phosphate. Sedoheptulose 7-phosphate + D-Glyceraldehyde 3-phosphate <=> D-Ribose 5-phosphate + D-Xylulose 5-phosphate (R01641, EC 2.2.1.1). Catalysed by transketolase: tkt (HKBT1_1541).
Step 7: Sedoheptulose 7-phosphate + D-Glyceraldehyde 3-phosphate <=> D-Erythrose 4-phosphate + D-Fructose 6-phosphate (R08575, EC 2.2.1.2). Catalysed by transaldolase: tal (HKBT1_1540).
Step 8: D-Erythrose 4-phosphate + D-Xylulose 5-phosphate <=> D-Fructose 6-phosphate + D-Glyceraldehyde 3-phosphate. D-Fructose 6-phosphate + D-Glyceraldehyde 3-phosphate <=> D-Erythrose 4-phosphate + D-Xylulose 5-phosphate (R01067, EC 2.2.1.1). Catalysed by transketolase: tkt.
Step 9: D-Fructose 6-phosphate <=> alpha-D-Glucose 6-phosphate. alpha-D-Glucose 6-phosphate <=> D-Fructose 6-phosphate (R13199, EC 5.3.1.9). Catalysed by glucose-6-phosphate isomerase: pgi (HKBT1_0994).
Step 10: alpha-D-Glucose 6-phosphate <=> beta-D-Glucose 6-phosphate (R02739, EC 5.3.1.9). Catalysed by glucose-6-phosphate isomerase: pgi.

[Reaction sequence 2 (genes listed for only part of it)]
Step 1: Oxaloacetate + Propanoyl-CoA <=> 2-Methylcitrate. 2-Methylcitrate + CoA <=> Propanoyl-CoA + Oxaloacetate + H2O (R00931, EC 2.3.3.5). Catalysed by 2-methylcitrate synthase: gltA1 (HKBT1_1198).
Step 2: 2-Methylcitrate <=> 2-Methyl-trans-aconitate. Reaction R11263. No gene is listed for this step.
Step 3: 2-Methyl-trans-aconitate <=> (Z)-But-2-ene-1,2,3-tricarboxylate. Reaction R11264. No gene is listed for this step.
* Alternative to steps 2-3: 2-Methylcitrate <=> (Z)-But-2-ene-1,2,3-tricarboxylate. 2-Methylcitrate <=> (Z)-But-2-ene-1,2,3-tricarboxylate + H2O (R04424, EC 4.2.1.79). Catalysed by 2-methylcitrate dehydratase: HKBT1_1197.
Step 4: (Z)-But-2-ene-1,2,3-tricarboxylate <=> (2S,3R)-3-Hydroxybutane-1,2,3-tricarboxylate. (2S,3R)-3-Hydroxybutane-1,2,3-tricarboxylate <=> (Z)-But-2-ene-1,2,3-tricarboxylate + H2O (R04425, EC 4.2.1.99). Catalysed by aconitate hydratase A / 2-methylisocitrate dehydratase: acn (HKBT1_1572).
Step 5: (2S,3R)-3-Hydroxybutane-1,2,3-tricarboxylate <=> Succinate. (2S,3R)-3-Hydroxybutane-1,2,3-tricarboxylate <=> Pyruvate + Succinate (R00409, EC 4.1.3.30). Catalysed by isocitrate/methylisocitrate lyase: icl (HKBT1_0485), aceAb (HKBT1_2007).
Step 6: Succinate <=> Fumarate. Quinone + Succinate <=> Hydroquinone + Fumarate (R02164, EC 1.3.5.1). Catalysed by succinate dehydrogenase flavoprotein subunit: HKBT1_0265, sdhA (HKBT1_3498); succinate dehydrogenase iron-sulfur subunit: HKBT1_0264, sdhB (HKBT1_3499); succinate dehydrogenase cytochrome b subunit: sdhC (HKBT1_3496); succinate dehydrogenase membrane anchor subunit: sdhD (HKBT1_3497); succinate dehydrogenase flavoprotein subunit: frdA (HKBT1_1655); succinate dehydrogenase iron-sulfur subunit: frdB (HKBT1_1656); succinate dehydrogenase subunit C: frdC (HKBT1_1657); succinate dehydrogenase subunit D: frdD (HKBT1_1658).
Step 7: Fumarate <=> (S)-Malate. (S)-Malate <=> Fumarate + H2O (R01082, EC 4.2.1.2). Catalysed by fumarate hydratase, class II: fumC (HKBT1_1163).
Step 8: (S)-Malate <=> Oxaloacetate. (S)-Malate + NAD+ <=> Oxaloacetate + NADH + H+ (R00342, EC 1.1.1.37). Catalysed by malate dehydrogenase: mdh (HKBT1_1318). Alternatively: (S)-Malate + Quinone <=> Oxaloacetate + Hydroquinone (R00361, EC 1.1.5.4). Catalysed by malate dehydrogenase (quinone): mqo (HKBT1_2995).

[Reaction sequence 3]
Step 1: Sulfate <=> Adenylyl sulfate. ATP + Sulfate <=> Diphosphate + Adenylyl sulfate (R00529, EC 2.7.7.4). Catalysed by bifunctional enzyme CysN/CysC: cysN (HKBT1_1365); sulfate adenylyltransferase subunit 2: cysD (HKBT1_1364).
Step 2: Adenylyl sulfate <=> 3'-Phosphoadenylyl sulfate. ATP + Adenylyl sulfate <=> ADP + 3'-Phosphoadenylyl sulfate (R00509, EC 2.7.1.25). Catalysed by bifunctional enzyme CysN/CysC: cysN.
Step 3: 3'-Phosphoadenylyl sulfate <=> Sulfite. Thioredoxin + 3'-Phosphoadenylyl sulfate <=> Thioredoxin disulfide + Sulfite + Adenosine 3',5'-bisphosphate (R02021, EC 1.8.4.8). Catalysed by phosphoadenosine phosphosulfate reductase: cysH (HKBT1_2523).
Step 4: Sulfite <=> Hydrogen sulfide. Hydrogen sulfide + 6 Oxidized ferredoxin + 3 H2O <=> Sulfite + 6 Reduced ferredoxin + 6 H+ (R00859, EC 1.8.7.1). Catalysed by sulfite reductase (ferredoxin): nirA (HKBT1_2522).

[Reaction sequence 4]
Step 1: Nitrate <=> Nitrite. Nitrite + Acceptor + H2O <=> Nitrate + Reduced acceptor (R00798, EC 1.7.99.-). Catalysed by nitrate reductase / nitrite oxidoreductase, alpha subunit: narG (HKBT1_1238), narX (HKBT1_1831); nitrate reductase / nitrite oxidoreductase, beta subunit: narH (HKBT1_1239); nitrate reductase gamma subunit: narI (HKBT1_1241). Alternatively: Nitrate + Hydroquinone <=> Nitrite + Quinone + H2O (R09497, EC 1.7.5.1). Catalysed by nitrate reductase / nitrite oxidoreductase, alpha subunit: narG, narX; nitrate reductase / nitrite oxidoreductase, beta subunit: narH; nitrate reductase gamma subunit: narI.
Step 2: Nitrite <=> Ammonia. Ammonia + 3 NAD+ + 2 H2O <=> Nitrite + 3 NADH + 3 H+ (R00787, EC 1.7.1.15). Catalysed by nitrite reductase (NADH) large subunit: nirB (HKBT1_0269); nitrite reductase (NADH) small subunit: nirD (HKBT1_0270).

[Reaction sequence 5]
Step 1: Acetyl-CoA <=> Acetyl phosphate. Acetyl-CoA + Orthophosphate <=> CoA + Acetyl phosphate (R00230, EC 2.3.1.8). Catalysed by phosphate acetyltransferase: HKBT1_0424.
Step 2: Acetyl phosphate <=> Acetate. ATP + Acetate <=> ADP + Acetyl phosphate (R00315, EC 2.7.2.1). Catalysed by acetate kinase: ackA (HKBT1_0425).

[Reaction sequence 6 (genes listed for only part of it)]
Step 1: Acetyl-CoA <=> Pyruvate. 2 Reduced ferredoxin + Acetyl-CoA + CO2 + 2 H+ <=> 2 Oxidized ferredoxin + Pyruvate + CoA (R01196, EC 1.2.7.11). Catalysed by 2-oxoglutarate/2-oxoacid ferredoxin oxidoreductase subunit alpha: HKBT1_2593; 2-oxoglutarate/2-oxoacid ferredoxin oxidoreductase subunit beta: HKBT1_2592.
Step 2: Pyruvate <=> Phosphoenolpyruvate. ATP + Pyruvate + Orthophosphate <=> AMP + Phosphoenolpyruvate + Diphosphate (R00206, EC 2.7.9.1). Catalysed by pyruvate, orthophosphate dikinase: ppdK (HKBT1_1193).
Step 3: Phosphoenolpyruvate <=> Oxaloacetate. Reaction R00345. No gene is listed for this step.
* Alternative to steps 2-3: Pyruvate <=> Oxaloacetate. ATP + Pyruvate + HCO3- <=> ADP + Orthophosphate + Oxaloacetate (R00344, EC 6.4.1.1). Catalysed by pyruvate carboxylase: pca (HKBT1_3116).
Step 4: Oxaloacetate <=> (S)-Malate. Reaction R00342 (mdh), as in step 8 of reaction sequence 2.
Step 5: (S)-Malate <=> Fumarate. Reaction R01082 (fumC), as in step 7 of reaction sequence 2.
Step 6: Fumarate <=> Succinate. Reaction R02164 (HKBT1_0265, sdhA, HKBT1_0264, sdhB, sdhC, sdhD, frdA, frdB, frdC, frdD), as in step 6 of reaction sequence 2.
Step 7: Succinate <=> Succinyl-CoA. ATP + Succinate + CoA <=> ADP + Orthophosphate + Succinyl-CoA (R00405, EC 6.2.1.5). Catalysed by succinyl-CoA synthetase alpha subunit: sucD (HKBT1_1002); succinyl-CoA synthetase beta subunit: sucC (HKBT1_1001).
Step 8: Succinyl-CoA <=> 2-Oxoglutarate. 2 Reduced ferredoxin + Succinyl-CoA + CO2 + 2 H+ <=> 2 Oxidized ferredoxin + 2-Oxoglutarate + CoA (R01197, EC 1.2.7.11, 1.2.7.3). Catalysed by 2-oxoglutarate/2-oxoacid ferredoxin oxidoreductase subunit alpha: HKBT1_2593; 2-oxoglutarate/2-oxoacid ferredoxin oxidoreductase subunit beta: HKBT1_2592.
Step 9: 2-Oxoglutarate <=> Isocitrate. Isocitrate + NADP+ <=> 2-Oxoglutarate + CO2 + NADPH + H+ (R00267, EC 1.1.1.42). Catalysed by isocitrate dehydrogenase: icd2 (HKBT1_0073), icd1 (HKBT1_3524).
Step 10: Isocitrate <=> cis-Aconitate. Isocitrate <=> cis-Aconitate + H2O (R01900, EC 4.2.1.3). Catalysed by aconitate hydratase A / 2-methylisocitrate dehydratase: acn.
Step 11: cis-Aconitate <=> Citrate. Citrate <=> cis-Aconitate + H2O (R01325, EC 4.2.1.3). Catalysed by aconitate hydratase A / 2-methylisocitrate dehydratase: acn.
Step 12: Citrate <=> (3S)-Citryl-CoA. Reaction R01322. No gene is listed for this step.
Step 13: (3S)-Citryl-CoA <=> Oxaloacetate + Acetyl-CoA. Reaction R00354. No gene is listed for this step.

[Reaction sequence 7 (genes listed for only part of it)]
Step 1: CO2 + D-Ribulose 1,5-bisphosphate <=> 3-Phospho-D-glycerate. Reaction R00024. No gene is listed for this step.
Step 2: 3-Phospho-D-glycerate <=> 3-Phospho-D-glyceroyl phosphate. ATP + 3-Phospho-D-glycerate <=> ADP + 3-Phospho-D-glyceroyl phosphate (R01512, EC 2.7.2.3). Catalysed by phosphoglycerate kinase: pgk (HKBT1_1526).
Step 3: 3-Phospho-D-glyceroyl phosphate <=> D-Glyceraldehyde 3-phosphate. D-Glyceraldehyde 3-phosphate + Orthophosphate + NAD+ <=> 3-Phospho-D-glyceroyl phosphate + NADH + H+ (R01061, EC 1.2.1.12). Catalysed by glyceraldehyde 3-phosphate dehydrogenase (phosphorylating): gap (HKBT1_1525).
Step 4: D-Glyceraldehyde 3-phosphate <=> Glycerone phosphate (R01015, EC 5.3.1.1). Catalysed by triosephosphate isomerase (TIM): tpiA (HKBT1_1527).
Step 5: D-Glyceraldehyde 3-phosphate + Glycerone phosphate <=> D-Fructose 1,6-bisphosphate. D-Fructose 1,6-bisphosphate <=> Glycerone phosphate + D-Glyceraldehyde 3-phosphate (R01068, EC 4.1.2.13). Catalysed by fructose-bisphosphate aldolase, class II: fba (HKBT1_0379).
Step 6: D-Fructose 1,6-bisphosphate <=> D-Fructose 6-phosphate. D-Fructose 1,6-bisphosphate + H2O <=> D-Fructose 6-phosphate + Orthophosphate (R00762, EC 3.1.3.11). Catalysed by fructose-1,6-bisphosphatase II: glpX (HKBT1_1165).
Step 7: D-Fructose 6-phosphate + D-Glyceraldehyde 3-phosphate <=> D-Erythrose 4-phosphate + D-Xylulose 5-phosphate. Reaction R01067 (tkt), as in step 8 of reaction sequence 1.
Step 8: D-Erythrose 4-phosphate + Glycerone phosphate <=> Sedoheptulose 1,7-bisphosphate. Sedoheptulose 1,7-bisphosphate <=> Glycerone phosphate + D-Erythrose 4-phosphate (R01829, EC 4.1.2.13). Catalysed by fructose-bisphosphate aldolase, class II: fba.
Step 9: From the product of step 7: D-Erythrose 4-phosphate + D-Fructose 6-phosphate <=> Sedoheptulose 7-phosphate + D-Glyceraldehyde 3-phosphate. Reaction R08575 (tal), as in step 7 of reaction sequence 1.
Step 10: From the product of step 8: Sedoheptulose 1,7-bisphosphate <=> Sedoheptulose 7-phosphate. Reaction R01845. No gene is listed for this step.
Step 11: Sedoheptulose 7-phosphate + D-Glyceraldehyde 3-phosphate <=> D-Ribose 5-phosphate + D-Xylulose 5-phosphate. Reaction R01641 (tkt), as in step 6 of reaction sequence 1.
Step 12: D-Ribose 5-phosphate <=> D-Ribulose 5-phosphate. Reaction R01056 (HKBT1_2603), as in step 5 of reaction sequence 1.
Step 13: From the product of step 11: D-Xylulose 5-phosphate <=> D-Ribulose 5-phosphate. Reaction R01529 (rpe), as in step 4 of reaction sequence 1.
Step 14: D-Ribulose 5-phosphate <=> D-Ribulose 1,5-bisphosphate. Reaction R01523. No gene is listed for this step.

[Reaction sequence 8]
Step 1: 5-Amino-6-(1-D-ribitylamino)uracil <=> 5-Amino-5-(4-hydroxybenzyl)-6-(D-ribitylimino)-5,6-dihydrouracil. 5-Amino-6-(1-D-ribitylamino)uracil + L-Tyrosine + S-Adenosyl-L-methionine <=> 5-Amino-5-(4-hydroxybenzyl)-6-(D-ribitylimino)-5,6-dihydrouracil + Iminoglycine + L-Methionine + 5'-Deoxyadenosine (R12161, EC 2.5.1.147). Catalysed by FO synthase: fbiC (HKBT1_1250).
Step 2: 5-Amino-5-(4-hydroxybenzyl)-6-(D-ribitylimino)-5,6-dihydrouracil <=> 7,8-Didemethyl-8-hydroxy-5-deazariboflavin. 5-Amino-5-(4-hydroxybenzyl)-6-(D-ribitylimino)-5,6-dihydrouracil + S-Adenosyl-L-methionine <=> 7,8-Didemethyl-8-hydroxy-5-deazariboflavin + Ammonia + L-Methionine + 5'-Deoxyadenosine (R12162, EC 4.3.1.32). Catalysed by FO synthase: fbiC.
Step 3: New starting compound: (2S)-2-Phospholactate <=> (2S)-Lactyl-2-diphospho-5'-guanosine. (2S)-2-Phospholactate + GTP <=> (2S)-Lactyl-2-diphospho-5'-guanosine + Diphosphate (R09397, EC 2.7.7.68). Catalysed by 2-phospho-L-lactate/phosphoenolpyruvate guanylyltransferase: HKBT1_3133.
Step 4: (2S)-Lactyl-2-diphospho-5'-guanosine + 7,8-Didemethyl-8-hydroxy-5-deazariboflavin <=> Coenzyme F420-0. 7,8-Didemethyl-8-hydroxy-5-deazariboflavin + (2S)-Lactyl-2-diphospho-5'-guanosine <=> Coenzyme F420-0 + GMP (R09398, EC 2.7.8.28). Catalysed by LPPG:FO 2-phospho-L-lactate transferase: fbiA (HKBT1_3437).
Step 5: Coenzyme F420-0 <=> Coenzyme F420-1. Coenzyme F420-0 + GTP + L-Glutamate <=> Coenzyme F420-1 + GDP + Orthophosphate (R09399, EC 6.3.2.31). Catalysed by dehydro coenzyme F420 reductase / coenzyme F420-0:L-glutamate ligase / coenzyme F420-1:gamma-L-glutamate ligase: fbiB (HKBT1_3438).
Step 6: Coenzyme F420-1 <=> Coenzyme F420. Coenzyme F420-1 + GTP + L-Glutamate <=> Coenzyme F420 + GDP + Orthophosphate (R09400, EC 6.3.2.34). Catalysed by dehydro coenzyme F420 reductase / coenzyme F420-0:L-glutamate ligase / coenzyme F420-1:gamma-L-glutamate ligase: fbiB.

[Further reactions]
* Acetyl-CoA <=> Malonyl-CoA. ATP + Acetyl-CoA + HCO3- <=> ADP + Orthophosphate + Malonyl-CoA (R00742, EC 6.4.1.2). Catalysed by acetyl-CoA carboxylase biotin carboxyl carrier protein: HKBT1_3395; acetyl-CoA/propionyl-CoA/long-chain acyl-CoA carboxylase, biotin carboxylase, biotin carboxyl carrier protein: accA3 (HKBT1_3463); acetyl-CoA/propionyl-CoA carboxylase carboxyl transferase subunit: accD6 (HKBT1_2371).
* 3-Hydroxypropionyl-CoA <=> Propenoyl-CoA. 3-Hydroxypropionyl-CoA <=> Propenoyl-CoA + H2O (R03045, EC 4.2.1.17). Catalysed by enoyl-CoA hydratase: echA8 (HKBT1_1131), echA12 (HKBT1_1568), echA14 (HKBT1_2624), echA17 (HKBT1_3194); 3-hydroxyacyl-CoA dehydrogenase / enoyl-CoA hydratase / 3-hydroxybutyryl-CoA epimerase: fadB (HKBT1_0903).
* Propanoyl-CoA <=> (S)-Methylmalonyl-CoA. ATP + Propanoyl-CoA + HCO3- <=> ADP + Orthophosphate + (S)-Methylmalonyl-CoA (R01859, EC 6.4.1.3). Catalysed by acetyl-CoA/propionyl-CoA/long-chain acyl-CoA carboxylase, biotin carboxylase, biotin carboxyl carrier protein: accA3; acetyl-CoA/propionyl-CoA carboxylase carboxyl transferase subunit: accD6; propionyl-CoA/long-chain acyl-CoA carboxylase carboxyl transferase subunit: accD5 (HKBT1_3458); acyl-CoA carboxylase epsilon subunit: HKBT1_3459.
* (S)-Methylmalonyl-CoA <=> (R)-Methylmalonyl-CoA. (R)-Methylmalonyl-CoA <=> (S)-Methylmalonyl-CoA (R02765, EC 5.1.99.1). Catalysed by methylmalonyl-CoA/ethylmalonyl-CoA epimerase: HKBT1_1406.
* (R)-Methylmalonyl-CoA <=> Succinyl-CoA (R00833, EC 5.4.99.2). Catalysed by methylmalonyl-CoA mutase: mutA (HKBT1_1590), mutB (HKBT1_1591).
* Crotonoyl-CoA <=> (S)-3-Hydroxybutanoyl-CoA. (S)-3-Hydroxybutanoyl-CoA <=> Crotonoyl-CoA + H2O (R03026, EC 4.2.1.17). Catalysed by enoyl-CoA hydratase: echA8, echA12, echA14, echA17; 3-hydroxyacyl-CoA dehydrogenase / enoyl-CoA hydratase / 3-hydroxybutyryl-CoA epimerase: fadB.
* (S)-3-Hydroxybutanoyl-CoA <=> Acetoacetyl-CoA. (S)-3-Hydroxybutanoyl-CoA + NAD+ <=> Acetoacetyl-CoA + NADH + H+ (R01975, EC 1.1.1.35). Catalysed by 3-hydroxyacyl-CoA dehydrogenase / enoyl-CoA hydratase / 3-hydroxybutyryl-CoA epimerase: fadB.
* Acetoacetyl-CoA <=> Acetyl-CoA. 2 Acetyl-CoA <=> CoA + Acetoacetyl-CoA (R00238, EC 2.3.1.16, 2.3.1.9). Catalysed by acetyl-CoA C-acetyltransferase: fadA2 (HKBT1_0260), fadA (HKBT1_0902), HKBT1_0962, fadA3 (HKBT1_1135), fadA4 (HKBT1_1407), HKBT1_1956, ltp3 (HKBT1_3724); acetyl-CoA acyltransferase: ltp1 (HKBT1_2935), fadA5 (HKBT1_3747), fadA6 (HKBT1_3757).
* 2-Hydroxy-2,4-pentadienoate <=> 4-Hydroxy-2-oxopentanoate. 2-Hydroxy-2,4-pentadienoate + H2O <=> 4-Hydroxy-2-oxopentanoate (R02601, EC 4.2.1.80). Catalysed by 2-keto-4-pentenoate hydratase: mhpD (HKBT1_3737).
* 4-Hydroxy-2-oxopentanoate <=> Pyruvate + Acetaldehyde. Acetaldehyde + Pyruvate <=> 4-Hydroxy-2-oxopentanoate (R00750, EC 4.1.3.39). Catalysed by 4-hydroxy 2-oxovalerate aldolase: HKBT1_3672, HKBT1_3735.
* Acetaldehyde <=> Acetyl-CoA. Acetaldehyde + CoA + NAD+ <=> Acetyl-CoA + NADH + H+ (R00228, EC 1.2.1.10). Catalysed by acetaldehyde dehydrogenase: HKBT1_3736.
* (2S)-Ethylmalonyl-CoA <=> (2R)-Ethylmalonyl-CoA (R09979, EC 5.1.99.1). Catalysed by methylmalonyl-CoA/ethylmalonyl-CoA epimerase: HKBT1_1406.
* Oxaloacetate + Acetyl-CoA <=> Citrate. Citrate + CoA <=> Acetyl-CoA + H2O + Oxaloacetate (R00351, EC 2.3.3.1, 2.3.3.5). Catalysed by citrate synthase: citA (HKBT1_0935), gltA2 (HKBT1_0942); 2-methylcitrate synthase: gltA1.
* Isocitrate <=> Oxalosuccinate. Isocitrate + NADP+ <=> Oxalosuccinate + NADPH + H+ (R01899, EC 1.1.1.42). Catalysed by isocitrate dehydrogenase: icd2, icd1.
* Oxalosuccinate <=> 2-Oxoglutarate. Oxalosuccinate <=> 2-Oxoglutarate + CO2 (R00268, EC 1.1.1.42). Catalysed by isocitrate dehydrogenase: icd2, icd1.
* 2-Oxoglutarate <=> L-Glutamate. L-Glutamate + NADP+ + H2O <=> 2-Oxoglutarate + Ammonia + NADPH + H+ (R00248, EC 1.4.1.13). Catalysed by glutamate synthase (NADPH) large chain: gltB (HKBT1_4074); glutamate synthase (NADPH) small chain: gltD (HKBT1_4073).
* 5-Aminopentanoate <=> 5-Oxopentanoate. 5-Aminopentanoate + 2-Oxoglutarate <=> 5-Oxopentanoate + L-Glutamate (R02274, EC 2.6.1.48). Catalysed by 4-aminobutyrate aminotransferase / (S)-3-amino-2-methylpropionate transaminase / 5-aminovalerate transaminase: gabT (HKBT1_2731).
* 5-Oxopentanoate <=> Glutarate. 5-Oxopentanoate + NAD+ + H2O <=> Glutarate + NADH + H+ (R02401, EC 1.2.1.20). Catalysed by succinate-semialdehyde dehydrogenase / glutarate-semialdehyde dehydrogenase: gabD1 (HKBT1_0250), gabD2 (HKBT1_1825).
* Glutaryl-CoA <=> Crotonoyl-CoA. Glutaryl-CoA + Electron-transferring flavoprotein <=> Crotonoyl-CoA + Reduced electron-transferring flavoprotein + CO2 (R02488, EC 1.3.8.6). Catalysed by glutaryl-CoA dehydrogenase: fadE7 (HKBT1_0415).
* L-2-Aminoadipate 6-semialdehyde <=> L-2-Aminoadipate (R13037). Catalysed by L-aminoadipate-semialdehyde dehydrogenase: pcd (HKBT1_3471).
* Glycine <=> L-Serine. 5,10-Methylenetetrahydrofolate + Glycine + H2O <=> Tetrahydrofolate + L-Serine (R00945, EC 2.1.2.1). Catalysed by glycine hydroxymethyltransferase: glyA2 (HKBT1_0077), glyA (HKBT1_1158).
* D-Glycerate <=> 2-Phospho-D-glycerate. D-Glycerate + ATP <=> 2-Phospho-D-glycerate + ADP (R08572, EC 2.7.1.165). Catalysed by glycerate 2-kinase: HKBT1_2325.
* 2-Phospho-D-glycerate <=> Phosphoenolpyruvate. 2-Phospho-D-glycerate <=> Phosphoenolpyruvate + H2O (R00658, EC 4.2.1.11). Catalysed by enolase 1/2/3: HKBT1_1075.
* trans-Cinnamate <=> cis-3-(3-Carboxyethenyl)-3,5-cyclohexadiene-1,2-diol. trans-Cinnamate + Oxygen + NADH + H+ <=> cis-3-(3-Carboxyethenyl)-3,5-cyclohexadiene-1,2-diol + NAD+ (R06783, EC 1.14.12.19). Catalysed by 3-phenylpropionate/trans-cinnamate dioxygenase ferredoxin reductase component: HKBT1_1958.
* 5-Carboxy-2-pentenoyl-CoA <=> (3S)-3-Hydroxyadipyl-CoA. 5-Carboxy-2-pentenoyl-CoA + H2O <=> (3S)-3-Hydroxyadipyl-CoA (R06942, EC 4.2.1.17). Catalysed by enoyl-CoA hydratase: echA8, echA12, echA14, echA17; 3-hydroxyacyl-CoA dehydrogenase / enoyl-CoA hydratase / 3-hydroxybutyryl-CoA epimerase: fadB.
* (3S)-3-Hydroxyadipyl-CoA <=> 3-Oxoadipyl-CoA. (3S)-3-Hydroxyadipyl-CoA + NAD+ <=> 3-Oxoadipyl-CoA + NADH + H+ (R06941, EC 1.1.1.157, 1.1.1.35). Catalysed by 3-hydroxybutyryl-CoA dehydrogenase: HKBT1_0486, fadB3 (HKBT1_1807); 3-hydroxyacyl-CoA dehydrogenase / enoyl-CoA hydratase / 3-hydroxybutyryl-CoA epimerase: fadB.
* 3-Oxoadipyl-CoA <=> Succinyl-CoA. Succinyl-CoA + Acetyl-CoA <=> CoA + 3-Oxoadipyl-CoA (R00829, EC 2.3.1.16). Catalysed by acetyl-CoA acyltransferase: ltp1, fadA5, fadA6.
* Acetate <=> Acetyl-CoA. ATP + Acetate + CoA <=> AMP + Diphosphate + Acetyl-CoA (R00235, EC 6.2.1.1). Catalysed by acetyl-CoA synthetase: acs (HKBT1_3870).
* 10-Formyltetrahydrofolate <=> 5,10-Methenyltetrahydrofolate. 5,10-Methenyltetrahydrofolate + H2O <=> 10-Formyltetrahydrofolate + H+ (R01655, EC 3.5.4.9). Catalysed by methylenetetrahydrofolate dehydrogenase (NADP+) / methenyltetrahydrofolate cyclohydrolase: folD (HKBT1_3544).
* 5,10-Methenyltetrahydrofolate <=> 5,10-Methylenetetrahydrofolate. 5,10-Methylenetetrahydrofolate + NADP+ <=> 5,10-Methenyltetrahydrofolate + NADPH (R01220, EC 1.5.1.5). Catalysed by methylenetetrahydrofolate dehydrogenase (NADP+) / methenyltetrahydrofolate cyclohydrolase: folD.
* (2R)-3-Sulfolactate <=> 3-Sulfopyruvate. (2R)-3-Sulfolactate + NAD+ <=> 3-Sulfopyruvate + NADH + H+ (R07136, EC 1.1.1.37). Catalysed by malate dehydrogenase: mdh.
* L-Aspartate <=> 4-Phospho-L-aspartate. ATP + L-Aspartate <=> ADP + 4-Phospho-L-aspartate (R00480, EC 2.7.2.4). Catalysed by aspartate kinase: ask (HKBT1_3915).
* 4-Phospho-L-aspartate <=> L-Aspartate 4-semialdehyde. L-Aspartate 4-semialdehyde + Orthophosphate + NADP+ <=> 4-Phospho-L-aspartate + NADPH + H+ (R02291, EC 1.2.1.11). Catalysed by aspartate-semialdehyde dehydrogenase: asd (HKBT1_3914).
* 3-Oxopropanoate <=> Acetyl-CoA. 3-Oxopropanoate + CoA + NAD+ <=> Acetyl-CoA + CO2 + NADH + H+ (R00705, EC 1.2.1.18, 1.2.1.27). Catalysed by malonate-semialdehyde dehydrogenase (acetylating) / methylmalonate-semialdehyde dehydrogenase: mmsA (HKBT1_0791).
* 3-Oxopropanoate <=> Acetyl-CoA. 3-Oxopropanoate + CoA + NADP+ <=> Acetyl-CoA + CO2 + NADPH + H+ (R00706, EC 1.2.1.18). Catalysed by malonate-semialdehyde dehydrogenase (acetylating) / methylmalonate-semialdehyde dehydrogenase: mmsA.
* D-Fructose 6-phosphate <=> D-Fructose 1,6-bisphosphate. ATP + D-Fructose 6-phosphate <=> ADP + D-Fructose 1,6-bisphosphate (R00756, EC 2.7.1.11). Catalysed by 6-phosphofructokinase 2: pfkB (HKBT1_2143); ATP-dependent phosphofructokinase / diphosphate-dependent phosphofructokinase: pfkA (HKBT1_3162).
* Acetaldehyde <=> Acetate. Acetaldehyde + NAD+ + H2O <=> Acetate + NADH + H+ (R00710, EC 1.2.1.3). Catalysed by aldehyde dehydrogenase (NAD+): HKBT1_0158, HKBT1_0239, aldA (HKBT1_0807).
* Acetaldehyde <=> Acetate. Acetaldehyde + NADP+ + H2O <=> Acetate + NADPH + H+ (R00711, EC 1.2.1.-). Catalysed by aldehyde dehydrogenase: HKBT1_0476.
* Glycolate <=> Glyoxylate. Glycolate + Oxygen <=> Glyoxylate + Hydrogen peroxide (R00475, EC 1.1.3.15). Catalysed by glycolate dehydrogenase FAD-linked subunit: HKBT1_1335, HKBT1_2402.
* Glycolate <=> Glyoxylate. Glycolate + Acceptor <=> Glyoxylate + Reduced acceptor (R00476, EC 1.1.99.14). Catalysed by glycolate dehydrogenase FAD-linked subunit: HKBT1_1335, HKBT1_2402.
* (S)-Malate <=> Glyoxylate. (S)-Malate + CoA <=> Acetyl-CoA + H2O + Glyoxylate (R00472, EC 2.3.3.9). Catalysed by malate synthase: glcB (HKBT1_1926).
* Pyruvate <=> Phosphoenolpyruvate. ATP + Pyruvate <=> ADP + Phosphoenolpyruvate (R00200, EC 2.7.1.40). Catalysed by pyruvate kinase: pykA (HKBT1_1706).
* Phosphoenolpyruvate <=> Enolpyruvoyl-2-diphospho-5'-guanosine. Phosphoenolpyruvate + GTP <=> Enolpyruvoyl-2-diphospho-5'-guanosine + Diphosphate (R12646, EC 2.7.7.105). Catalysed by 2-phospho-L-lactate/phosphoenolpyruvate guanylyltransferase: HKBT1_3133.
* Enolpyruvoyl-2-diphospho-5'-guanosine + 7,8-Didemethyl-8-hydroxy-5-deazariboflavin <=> Dehydro coenzyme F420-0. Enolpyruvoyl-2-diphospho-5'-guanosine + 7,8-Didemethyl-8-hydroxy-5-deazariboflavin <=> GMP + Dehydro coenzyme F420-0 (R12648, EC 2.7.8.28). Catalysed by LPPG:FO 2-phospho-L-lactate transferase: fbiA.
* Dehydro coenzyme F420-0 <=> Coenzyme F420-0. Coenzyme F420-0 + FMN <=> Dehydro coenzyme F420-0 + Reduced FMN (R12720, EC 1.3.8.17). Catalysed by dehydro coenzyme F420 reductase / coenzyme F420-0:L-glutamate ligase / coenzyme F420-1:gamma-L-glutamate ligase: fbiB.
* Pyruvate <=> Acetyl-CoA. Pyruvate + CoA + NAD+ <=> Acetyl-CoA + CO2 + NADH + H+ (R00209, EC 1.2.1.104). Catalysed by pyruvate dehydrogenase E1 component: aceE (HKBT1_2364); dihydrolipoyl dehydrogenase: lpd (HKBT1_0480); pyruvate dehydrogenase E2 component (dihydrolipoyllysine-residue acetyltransferase): dlaT (HKBT1_2335).
* Succinate semialdehyde <=> Succinate. Succinate semialdehyde + NAD+ + H2O <=> Succinate + NADH + H+ (R00713, EC 1.2.1.16). Catalysed by succinate-semialdehyde dehydrogenase / glutarate-semialdehyde dehydrogenase: gabD1, gabD2.
* Succinate semialdehyde <=> Succinate. Succinate semialdehyde + NADP+ + H2O <=> Succinate + NADPH + H+ (R00714, EC 1.2.1.16, 1.2.1.79). Catalysed by succinate-semialdehyde dehydrogenase / glutarate-semialdehyde dehydrogenase: gabD1, gabD2.
* (S)-3-Hydroxybutanoyl-CoA <=> Acetoacetyl-CoA. (S)-3-Hydroxybutanoyl-CoA + NADP+ <=> Acetoacetyl-CoA + NADPH + H+ (R01976, EC 1.1.1.157). Catalysed by 3-hydroxybutyryl-CoA dehydrogenase: HKBT1_0486, fadB3.
* Oxaloacetate <=> Phosphoenolpyruvate. GTP + Oxaloacetate <=> GDP + Phosphoenolpyruvate + CO2 (R00431, EC 4.1.1.32). Catalysed by phosphoenolpyruvate carboxykinase (GTP): pckA (HKBT1_0227).
* Oxaloacetate <=> Phosphoenolpyruvate. ITP + Oxaloacetate <=> IDP + Phosphoenolpyruvate + CO2 (R00726, EC 4.1.1.32). Catalysed by phosphoenolpyruvate carboxykinase (GTP): pckA.
* L-Glutamate <=> L-Glutamine. 2 L-Glutamate + NADP+ <=> L-Glutamine + 2-Oxoglutarate + NADPH + H+ (R00114, EC 1.4.1.13). Catalysed by glutamate synthase (NADPH) large chain: gltB; glutamate synthase (NADPH) small chain: gltD.
* L-Glutamate <=> 2-Oxoglutarate. L-Glutamate + NAD+ + H2O <=> 2-Oxoglutarate + Ammonia + NADH + H+ (R00243, EC 1.4.1.2). Catalysed by glutamate dehydrogenase: gdh (HKBT1_2615).
* 2-Oxoglutarate <=> Succinyl-CoA. 2-Oxoglutarate + CoA + NAD+ <=> Succinyl-CoA + CO2 + NADH + H+ (R08549, EC 1.2.1.105). Catalysed by dihydrolipoyl dehydrogenase: lpd; multifunctional 2-oxoglutarate metabolism enzyme: kgd (HKBT1_1326).
* L-Glutamate <=> 4-Aminobutanoate. L-Glutamate <=> 4-Aminobutanoate + CO2 (R00261, EC 4.1.1.15). Catalysed by glutamate decarboxylase: gadB (HKBT1_3635).
* 4-Aminobutanoate <=> Succinate semialdehyde. 4-Aminobutanoate + 2-Oxoglutarate <=> Succinate semialdehyde + L-Glutamate (R01648, EC 2.6.1.19). Catalysed by 4-aminobutyrate aminotransferase / (S)-3-amino-2-methylpropionate transaminase / 5-aminovalerate transaminase: gabT.
* L-Glutamate <=> L-Glutamyl-tRNA(Glu). tRNA(Glu) + L-Glutamate + ATP <=> L-Glutamyl-tRNA(Glu) + Diphosphate + AMP (R05578, EC 6.1.1.17). Catalysed by glutamyl-tRNA synthetase: gltX (HKBT1_3142).
* L-Glutamyl-tRNA(Glu) <=> (S)-4-Amino-5-oxopentanoate. L-Glutamyl-tRNA(Glu) + NADPH + H+ <=> (S)-4-Amino-5-oxopentanoate + tRNA(Glu) + NADP+ (R04109, EC 1.2.1.70). Catalysed by glutamyl-tRNA reductase: hemA (HKBT1_0531).
* (S)-4-Amino-5-oxopentanoate <=> 5-Aminolevulinate. 5-Aminolevulinate <=> (S)-4-Amino-5-oxopentanoate (R02272, EC 5.4.3.8). Catalysed by glutamate-1-semialdehyde 2,1-aminomutase: hemL (HKBT1_0546).
* 5-Aminolevulinate <=> Porphobilinogen. 2 5-Aminolevulinate <=> Porphobilinogen + 2 H2O (R00036, EC 4.2.1.24). Catalysed by porphobilinogen synthase: hemB (HKBT1_0534).
* Porphobilinogen <=> Hydroxymethylbilane. 4 Porphobilinogen + H2O <=> Hydroxymethylbilane + 4 Ammonia (R00084, EC 2.5.1.61). Catalysed by hydroxymethylbilane synthase: HKBT1_0532.
* Hydroxymethylbilane <=> Uroporphyrinogen III. Hydroxymethylbilane <=> Uroporphyrinogen III + H2O (R03165, EC 4.2.1.75). Catalysed by uroporphyrinogen-III synthase: HKBT1_0277; uroporphyrinogen III methyltransferase / synthase: hemD (HKBT1_0533).
* Uroporphyrinogen III <=> Precorrin 2. 2 S-Adenosyl-L-methionine + Uroporphyrinogen III <=> 2 S-Adenosyl-L-homocysteine + Precorrin 2 (R03194, EC 2.1.1.107). Catalysed by uroporphyrin-III C-methyltransferase / precorrin-2 dehydrogenase / sirohydrochlorin ferrochelatase: cysG (HKBT1_2990); uroporphyrinogen III methyltransferase / synthase: hemD.
* Precorrin 2 <=> Sirohydrochlorin. Precorrin 2 + NAD+ <=> Sirohydrochlorin + NADH + H+ (R03947, EC 1.3.1.76). Catalysed by uroporphyrin-III C-methyltransferase / precorrin-2 dehydrogenase / sirohydrochlorin ferrochelatase: cysG.
* Isocitrate <=> Glyoxylate. Isocitrate <=> Succinate + Glyoxylate (R00479, EC 4.1.3.1). Catalysed by isocitrate/methylisocitrate lyase: icl, aceAb.
* 3-Phospho-D-glycerate <=> 3-Phosphonooxypyruvate. 3-Phospho-D-glycerate + NAD+ <=> 3-Phosphonooxypyruvate + NADH + H+ (R01513, EC 1.1.1.95). Catalysed by D-3-phosphoglycerate dehydrogenase / 2-oxoglutarate reductase: serA2 (HKBT1_0764), serA1 (HKBT1_3146).
* D-Fructose 6-phosphate <=> D-Fructose 1,6-bisphosphate. Diphosphate + D-Fructose 6-phosphate <=> Orthophosphate + D-Fructose 1,6-bisphosphate (R00764, EC 2.7.1.90). Catalysed by ATP-dependent phosphofructokinase / diphosphate-dependent phosphofructokinase: pfkA.
* D-Ribose 5-phosphate <=> 5-Phospho-alpha-D-ribose 1-diphosphate. ATP + D-Ribose 5-phosphate <=> AMP + 5-Phospho-alpha-D-ribose 1-diphosphate (R01049, EC 2.7.6.1). Catalysed by ribose-phosphate pyrophosphokinase: prsA (HKBT1_1069).
* L-Serine <=> O-Acetyl-L-serine. L-Serine + Acetyl-CoA <=> O-Acetyl-L-serine + CoA (R00586, EC 2.3.1.30). Catalysed by serine O-acetyltransferase: cysE (HKBT1_2463).
* Hydrogen sulfide + O-Acetyl-L-serine <=> Acetate + L-Cysteine. O-Acetyl-L-serine + Hydrogen sulfide <=> L-Cysteine + Acetate (R00897, EC 2.5.1.47). Catalysed by cysteine synthase: cysK1 (HKBT1_2462), HKBT1_3889.

The pathway described above: Microbial metabolism in diverse environments - Mycobacterium tuberculosis BT1
KEGG pathway mtut01120
Class: Pathway map
